One subsystem of AGORA2 Salmonella enterica subsp enterica serovar Typhi str Ty21a, a genome-scale metabolic model of Salmonella enterica subsp enterica serovar Typhi str Ty21a, version 2.01: 28 reactions and 57 genes.

reaction | equation | compartment | EC | gene rule | PMID
alpha-D-mannosyl-3-phosphoglycerate phosphohydrolase | 2-(alpha-D-Mannosyl)-3-phosphoglycerate + Water ⇌ proton + 2(alpha-D-Mannosyl)-D-glycerate + hydrogenphosphate | cytosol | - | WP_010989132.1 | -
D-Fructose 2-phosphate phosphatase | beta-D-Fructose 2-phosphate + Water ⇌ D-Fructose + proton + hydrogenphosphate | cytosol | - | WP_000840119.1 | -
Hexokinase (D-Fructose:ATP) | ATP + D-Fructose → ADP + D-Fructose 6-phosphate + proton | cytosol | 2.7.1.1, 2.7.1.4 | WP_001219273.1 or TY21A_RS18085 | -
ADP:D-fructose-6-phosphate 1-phosphotransferase | ADP + D-Fructose 6-phosphate ⇌ AMP + D-Fructose 1,6-bisphosphate + proton | cytosol | - | TY21A_RS18520 or WP_001520529.1 or WP_000350272.1 or WP_000667442.1 or TY21A_RS18990 or WP_015606249.1 | -
mannitol-1-phosphate 5-dehydrogenase | D-Mannitol 1-phosphate + Nicotinamide adenine dinucleotide ⇌ D-Fructose 6-phosphate + proton + Nicotinamide adenine dinucleotide - reduced | cytosol | 1.1.1.17 | (WP_000645390.1 or TY21A_RS19540) or (WP_000645390.1 or TY21A_RS19540) | -
Mannose-6-Phosphate Isomerase | D-Mannose 6-phosphate ⇌ D-Fructose 6-phosphate | cytosol | 5.3.1.8 | TY21A_RS03880 or WP_001170615.1 or TY21A_RS06830 or TY21A_RS03990 or TY21A_RS18065 | -
sorbitol-6-phosphate dehydrogenase | Nicotinamide adenine dinucleotide + D-Sorbitol 6-phosphate ⇌ D-Fructose 6-phosphate + proton + Nicotinamide adenine dinucleotide - reduced | cytosol | 1.1.1.140 | TY21A_RS13925 or TY21A_RS13925 | -
Ketohexokinase | ATP + D-Fructose → ADP + D-Fructose 1-phosphate + proton | cytosol | 2.7.1.3 | TY21A_RS17760 | -
D-Fructose 1-Phosphate D-Glyceraldehyde-3-Phosphate-Lyase | D-Fructose 1-phosphate ⇌ Dihydroxyacetone phosphate + D-Glyceraldehyde | cytosol | 4.1.2.13 | TY21A_RS15190 | -
L-fuculose 1-phosphate aldolase | L-Fuculose 1-phosphate ⇌ Dihydroxyacetone phosphate + (S)-lactaldehyde | cytosol | 4.1.2.17 | TY21A_RS14665 or TY21A_RS16120 | -
Rhamnulose-1-phosphate aldolase | L-Rhamnulose 1-phosphate ⇌ Dihydroxyacetone phosphate + (S)-lactaldehyde | cytosol | 4.1.2.19 | - | -
Triokinase | ATP + D-Glyceraldehyde → ADP + Glyceraldehyde 3-phosphate + proton | cytosol | 2.7.1.28 | TY21A_RS11920 or WP_000706333.1 or TY21A_RS14595 or WP_000706477.1 or TY21A_RS01865 or WP_000706383.1 | -
xylose isomerase | D-glucose ⇌ D-Fructose | cytosol | 5.3.1.5 | (TY21A_RS19670 or WP_001149568.1) or (TY21A_RS21025 or WP_000790033.1) | -
ATP:erythritol 4-phosphotransferase | ATP + Erythritol ⇌ ADP + D-Erythritol 4-phosphate | cytosol | - | TY21A_RS17990 or WP_000137244.1 | -
Fructose-2, 6-Bisphosphate 2-Phosphatase | beta-D-fructofuranose 2,6-bisphosphate(4-) + Water → D-Fructose 6-phosphate + hydrogenphosphate | cytosol | 3.1.3.46 | TY21A_RS00170 or TY21A_RS17905 | -
L-fucose isomerase | L-fucose ⇌ L-fuculose | cytosol | 5.3.1.25 | WP_015606176.1 or TY21A_RS14675 | -
L-fuculokinase | ATP + L-fuculose → ADP + L-Fuculose 1-phosphate + proton | cytosol | 2.7.1.51 | WP_001763972.1 or TY21A_RS14680 | -
Fucokinase | ATP + L-fucose → ADP + L-Fucose 1-phosphate + proton | cytosol | 2.7.1.52 | TY21A_RS03305 or WP_001763021.1 or WP_000091249.1 | -
Hexokinase (D-Mannose:ATP) | ATP + D-Mannose → ADP + proton + D-Mannose 6-phosphate | cytosol | 2.7.1.1, 2.7.1.7 | - | -
Phosphomannomutase | D-Mannose 1-phosphate ⇌ D-Mannose 6-phosphate | cytosol | 5.4.2.8 | TY21A_RS03995 or WP_001103638.1 or TY21A_RS03885 | -
Mannose-1-Phosphate Guanylyltransferase (GDP) | GDP + proton + D-Mannose 1-phosphate → GDP-alpha-D-mannose(2-) + hydrogenphosphate | cytosol | 2.7.7.22 | (TY21A_RS03880 or TY21A_RS03990) or (TY21A_RS03990 or TY21A_RS03880) | -
GDP-D-Mannose Dehydratase | GDP-alpha-D-mannose(2-) → GDP-4-dehydro-6-deoxy-alpha-D-mannose(2-) + Water | cytosol | 4.2.1.47 | TY21A_RS03860 or WP_000048162.1 | -
GDP-L-Fucose Synthase | GDP-4-dehydro-6-deoxy-alpha-D-mannose(2-) + proton + Nicotinamide adenine dinucleotide phosphate - reduced → GDP-L-fucose(2-) + Nicotinamide adenine dinucleotide phosphate | cytosol | 1.1.1.271 | TY21A_RS03865 | -
Alpha-galactosidase (EC 3.2.1.22) | Water + mannotriose (beta-1,4) ⇌ D-Galactose + Melibiose | cytosol | 3.2.1.22 | TY21A_RS21440 | -
L-rhamnose isomerase | L-Rhamnose ⇌ L-Rhamnulose | cytosol | 5.3.1.14 | (TY21A_RS18190 or WP_015606237.1) or (WP_015606237.1 or TY21A_RS18190) | -
rhamnulokinase | ATP + L-Rhamnulose → ADP + proton + L-Rhamnulose 1-phosphate | cytosol | 2.7.1.5 | WP_000143961.1 or TY21A_RS18185 | -
D-Sorbitol Dehydrogenase (D-Fructose Producing) | Nicotinamide adenine dinucleotide + D-glucitol → D-Fructose + proton + Nicotinamide adenine dinucleotide - reduced | cytosol | 1.1.1.14, 1.1.1.15 | - | -
salicylaldehyde:NAD+ oxidoreductase | Water + Nicotinamide adenine dinucleotide + Salicylaldehyde ⇌ 2 proton + Nicotinamide adenine dinucleotide - reduced + Salicylic acid, o-Hydroxybenzoic acid | cytosol | - | WP_000799940.1 or TY21A_RS20285 or WP_015606101.1 | -

Subsystem: Fructose and mannose metabolism